Achromobacter xylosoxidans NJ7201_G1323 (cristalzucsd/Achromobacter_xylosoxidans): Transport, Inner Membrane (part 2 of 2)
Organism: Achromobacter xylosoxidans
243 reactions and 175 genes.
The model file names no subsystems; reactions are grouped by the subsystem or pathway that their identifiers have in BiGG, VMH, KEGG or MetaCyc, so a group may be only a fragment of its pathway.

- ATP [cytoplasm] + Phosphatidylglycerol (dihexadecanoyl, n-C16:0) [cytoplasm] + H2O [cytoplasm] => H+ [cytoplasm] + ADP [cytoplasm] + Phosphate [cytoplasm] + Phosphatidylglycerol (dihexadecanoyl, n-C16:0) [periplasm]. Phosphatidylglycerol transport via ABC system (n-C16:0, periplasm), encoded by fig|85698.285.peg.4305.
- Phosphoenolpyruvate [cytoplasm] + D-Fructose [periplasm] => D-Fructose 6-phosphate [cytoplasm] + Pyruvate [cytoplasm]. Fructose transport via PEP:Pyr PTS (f6p generating) (periplasm), encoded by fig|85698.285.peg.1846.
- ATP [cytoplasm] + Phosphatidylglycerophosphate (ditetradecanoyl, n-C14:0) [cytoplasm] + H2O [cytoplasm] => H+ [cytoplasm] + ADP [cytoplasm] + Phosphate [cytoplasm] + Phosphatidylglycerophosphate (ditetradecanoyl, n-C14:0) [periplasm]. Phosphatidylglycerophosphate transport via ABC system (n-C14:0, periplasm), encoded by fig|85698.285.peg.4305.
- Hydrogen [periplasm] <=> Hydrogen [cytoplasm]. Hydrogen transport diffusion (periplasm), spontaneous (no gene).
- Phosphoenolpyruvate [cytoplasm] + D-Glucosamine [periplasm] => D-Glucosamine 6-phosphate [cytoplasm] + Pyruvate [cytoplasm]. D-glucosamine transport via PEP:Pyr PTS (periplasm), encoded by fig|85698.285.peg.1846.
- ATP [cytoplasm] + H2O [cytoplasm] + KDO(2)-lipid IV(A) [cytoplasm] => H+ [cytoplasm] + ADP [cytoplasm] + Phosphate [cytoplasm] + KDO(2)-lipid IV(A) [periplasm]. KDO(2)-lipid IV A transport via ABC system (periplasm), encoded by fig|85698.285.peg.4305.
- ATP [cytoplasm] + Phosphatidylethanolamine (ditetradec-7-enoyl, n-C14:1) [cytoplasm] + H2O [cytoplasm] => H+ [cytoplasm] + ADP [cytoplasm] + Phosphate [cytoplasm] + Phosphatidylethanolamine (ditetradec-7-enoyl, n-C14:1) [periplasm]. Phosphatidylethanolamine transport via ABC system (n-C14:1, periplasm), encoded by fig|85698.285.peg.4305.
- ATP [cytoplasm] + Phosphatidylethanolamine (dihexadecanoyl, n-C16:0) [cytoplasm] + H2O [cytoplasm] => H+ [cytoplasm] + ADP [cytoplasm] + Phosphate [cytoplasm] + Phosphatidylethanolamine (dihexadecanoyl, n-C16:0) [periplasm]. Phosphatidylethanolamine transport via ABC system (n-C16:0, periplasm), encoded by fig|85698.285.peg.4305.
- ATP [cytoplasm] + H2O [cytoplasm] + Phosphatidylethanolamine (dihexadec-9enoyl, n-C16:1) [cytoplasm] => H+ [cytoplasm] + ADP [cytoplasm] + Phosphate [cytoplasm] + Phosphatidylethanolamine (dihexadec-9enoyl, n-C16:1) [periplasm]. Phosphatidylethanolamine transport via ABC system (n-C16:1, periplasm), encoded by fig|85698.285.peg.4305.
- ATP [cytoplasm] + H2O [cytoplasm] + Phosphatidylglycerol (ditetradecanoyl, n-C14:0) [cytoplasm] => H+ [cytoplasm] + ADP [cytoplasm] + Phosphate [cytoplasm] + Phosphatidylglycerol (ditetradecanoyl, n-C14:0) [periplasm]. Phosphatidylglycerol transport via ABC system (n-C14:0, periplasm), encoded by fig|85698.285.peg.4305.
- ATP [cytoplasm] + H2O [cytoplasm] + Phosphatidylglycerol (ditetradec-7-enoyl, n-C14:1) [cytoplasm] => H+ [cytoplasm] + Phosphatidylglycerol (ditetradec-7-enoyl, n-C14:1) [periplasm] + ADP [cytoplasm] + Phosphate [cytoplasm]. Phosphatidylglycerol transport via ABC system (n-C14:1, periplasm), encoded by fig|85698.285.peg.4305.
- ATP [cytoplasm] + Phosphatidylglycerol (dioctadecanoyl, n-C18:0) [cytoplasm] + H2O [cytoplasm] => H+ [cytoplasm] + ADP [cytoplasm] + Phosphate [cytoplasm] + Phosphatidylglycerol (dioctadecanoyl, n-C18:0) [periplasm]. Phosphatidylglycerol transport via ABC system (n-C18:0, periplasm), encoded by fig|85698.285.peg.4305.
- ATP [cytoplasm] + H2O [cytoplasm] + Phosphatidylglycerol (dioctadec-11-enoyl, n-C18:1) [cytoplasm] => H+ [cytoplasm] + ADP [cytoplasm] + Phosphate [cytoplasm] + Phosphatidylglycerol (dioctadec-11-enoyl, n-C18:1) [periplasm]. Phosphatidylglycerol transport via ABC system (n-C18:1, periplasm), encoded by fig|85698.285.peg.4305.
- Phosphatidylglycerophosphate (ditetradec-7-enoyl, n-C14:1) [cytoplasm] + ATP [cytoplasm] + H2O [cytoplasm] => H+ [cytoplasm] + ADP [cytoplasm] + Phosphate [cytoplasm] + Phosphatidylglycerophosphate (ditetradec-7-enoyl, n-C14:1) [periplasm]. Phosphatidylglycerophosphate transport via ABC system (n-C14:1, periplasm), encoded by fig|85698.285.peg.4305.
- ATP [cytoplasm] + Phosphatidylglycerophosphate (dihexadecanoyl, n-C16:0) [cytoplasm] + H2O [cytoplasm] => H+ [cytoplasm] + Phosphatidylglycerophosphate (dihexadecanoyl, n-C16:0) [periplasm] + ADP [cytoplasm] + Phosphate [cytoplasm]. Phosphatidylglycerophosphate transport via ABC system (n-C16:0, periplasm), encoded by fig|85698.285.peg.4305.
- ATP [cytoplasm] + H2O [cytoplasm] + Phosphatidylglycerophosphate (dioctadecanoyl, n-C18:0) [cytoplasm] => H+ [cytoplasm] + ADP [cytoplasm] + Phosphate [cytoplasm] + Phosphatidylglycerophosphate (dioctadecanoyl, n-C18:0) [periplasm]. Phosphatidylglycerophosphate transport via ABC system (n-C18:0, periplasm), encoded by fig|85698.285.peg.804.
- 1,2-ditetradecanoyl-sn-glycerol 3-phosphate [cytoplasm] + ATP [cytoplasm] + H2O [cytoplasm] => H+ [cytoplasm] + ADP [cytoplasm] + Phosphate [cytoplasm] + 1,2-ditetradecanoyl-sn-glycerol 3-phosphate [periplasm]. Phosphatidate transport via ABC system (n-C14:0, periplasm), encoded by fig|85698.285.peg.4305.
- Phosphatidylglycerol (didodecanoyl, n-C12:0) [cytoplasm] + ATP [cytoplasm] + H2O [cytoplasm] => H+ [cytoplasm] + ADP [cytoplasm] + Phosphate [cytoplasm] + Phosphatidylglycerol (didodecanoyl, n-C12:0) [periplasm]. Phosphatidylglycerol transport via ABC system (n-C12:0, periplasm), encoded by fig|85698.285.peg.4305.
- ATP [cytoplasm] + H2O [cytoplasm] + Phosphatidylethanolamine (ditetradecanoyl, n-C14:0) [cytoplasm] => H+ [cytoplasm] + Phosphatidylethanolamine (ditetradecanoyl, n-C14:0) [periplasm] + ADP [cytoplasm] + Phosphate [cytoplasm]. Phosphatidylethanolamine transport via ABC system (n-C14:0, periplasm), encoded by fig|85698.285.peg.4305.
- 1,2-ditetradec-7-enoyl-sn-glycerol 3-phosphate [cytoplasm] + ATP [cytoplasm] + H2O [cytoplasm] => H+ [cytoplasm] + ADP [cytoplasm] + Phosphate [cytoplasm] + 1,2-ditetradec-7-enoyl-sn-glycerol 3-phosphate [periplasm]. Phosphatidate transport via ABC system (n-C14:1, periplasm), encoded by fig|85698.285.peg.4305.
- ATP [cytoplasm] + 1,2-dihexadec-9-enoyl-sn-glycerol 3-phosphate [cytoplasm] + H2O [cytoplasm] => H+ [cytoplasm] + ADP [cytoplasm] + Phosphate [cytoplasm] + 1,2-dihexadec-9-enoyl-sn-glycerol 3-phosphate [periplasm]. Phosphatidate transport via ABC system (n-C16:1, periplasm), encoded by fig|85698.285.peg.4305.
- ATP [cytoplasm] + H2O [cytoplasm] + 1,2-dioctadecanoyl-sn-glycerol 3-phosphate [cytoplasm] => H+ [cytoplasm] + ADP [cytoplasm] + Phosphate [cytoplasm] + 1,2-dioctadecanoyl-sn-glycerol 3-phosphate [periplasm]. Phosphatidate transport via ABC system (n-C18:0, periplasm), encoded by fig|85698.285.peg.4305.
- ATP [cytoplasm] + Phosphatidylethanolamine (didodecanoyl, n-C12:0) [cytoplasm] + H2O [cytoplasm] => H+ [cytoplasm] + Phosphatidylethanolamine (didodecanoyl, n-C12:0) [periplasm] + ADP [cytoplasm] + Phosphate [cytoplasm]. Phosphatidylethanolamine transport via ABC system (n-C12:0, periplasm), encoded by fig|85698.285.peg.4305.
- ATP [cytoplasm] + H2O [cytoplasm] + Phosphatidylethanolamine (dioctadecanoyl, n-C18:0) [cytoplasm] => H+ [cytoplasm] + ADP [cytoplasm] + Phosphate [cytoplasm] + Phosphatidylethanolamine (dioctadecanoyl, n-C18:0) [periplasm]. Phosphatidylethanolamine transport via ABC system (n-C18:0, periplasm), encoded by fig|85698.285.peg.4305.
- Fused thiol:disulfide interchange protein (reduced) [cytoplasm] + Protein disulfide isomerase II (oxidized) [periplasm] => Fused thiol:disulfide interchange protein (oxidized) [cytoplasm] + Protein disulfide isomerase II (reduced) [periplasm]. Thiol:disulfide reductase (DsbC), encoded by fig|85698.285.peg.5738.
- ATP [cytoplasm] + Phosphatidylethanolamine (dioctadec-11-enoyl, n-C18:1) [cytoplasm] + H2O [cytoplasm] => H+ [cytoplasm] + ADP [cytoplasm] + Phosphate [cytoplasm] + Phosphatidylethanolamine (dioctadec-11-enoyl, n-C18:1) [periplasm]. Phosphatidylethanolamine transport via ABC system (n-C18:1, periplasm), encoded by fig|85698.285.peg.4305.
- Fused thiol:disulfide interchange protein (reduced) [cytoplasm] + Periplasmic disulfide isomerase/thiol-disulphide oxidase (oxidized) [periplasm] => Fused thiol:disulfide interchange protein (oxidized) [cytoplasm] + Periplasmic disulfide isomerase/thiol-disulphide oxidase (reduced) [periplasm]. Thiol:disulfide reductase (DsbG), encoded by fig|85698.285.peg.112.
- H+ [periplasm] + 5-Dehydro-D-gluconate [periplasm] <=> H+ [cytoplasm] + 5-Dehydro-D-gluconate [cytoplasm]. 5-Dehydro-D-gluconate transport via proton symport, reversible (periplasm), encoded by fig|85698.285.peg.5982.
- H+ [periplasm] + D-Galactonate [periplasm] => H+ [cytoplasm] + D-Galactonate [cytoplasm]. D-galactonate transport via proton symport (periplasm), encoded by fig|85698.285.peg.580.
- Sodium [periplasm] + L-Alanine [periplasm] => L-Alanine [cytoplasm] + Sodium [cytoplasm]. L-alanine transport in via sodium symport (periplasm), no gene assigned.
- Sodium [periplasm] + Propionate (n-C3:0) [periplasm] => Propionate (n-C3:0) [cytoplasm] + Sodium [cytoplasm]. Na+/Propionate symporter (periplasm), encoded by fig|85698.285.peg.3654.
- 2 H+ [periplasm] + D-Malate [periplasm] => 2 H+ [cytoplasm] + D-Malate [cytoplasm]. D-Malate transport via proton symport (2 H) (periplasm), encoded by fig|85698.285.peg.1597.
- H+ [periplasm] + Fructoselysine [periplasm] => H+ [cytoplasm] + Fructoselysine [cytoplasm]. Fructoselysine transport via proton symport (periplasm), encoded by fig|85698.285.peg.2709.
- H+ [periplasm] + Psicoselysine [periplasm] => H+ [cytoplasm] + Psicoselysine [cytoplasm]. Psicoselysine transport via proton symport (periplasm), encoded by fig|85698.285.peg.2709.
- H+ [periplasm] + L-Galactonate [periplasm] => H+ [cytoplasm] + L-Galactonate [cytoplasm]. L-galactonate transport via proton symport (periplasm), encoded by fig|85698.285.peg.580.
- Methanol [periplasm] <=> Methanol [cytoplasm]. Methanol reversible transport via diffusion (periplasm), spontaneous (no gene).
- Ethanol [periplasm] <=> Ethanol [cytoplasm]. Ethanol reversible transport via diffusion (periplasm), spontaneous (no gene).
- Phosphoenolpyruvate [cytoplasm] + 2 Deoxy D glucose [periplasm] => 2 Deoxy D glucose 6 phosphate [cytoplasm] + Pyruvate [cytoplasm]. 2-Deoxy-D-glucose transport via PEP:Pyr PTS (periplasm), encoded by fig|85698.285.peg.1846.
- Phosphoenolpyruvate [cytoplasm] + Arbutin [periplasm] => Arbutin 6-phosphate [cytoplasm] + Pyruvate [cytoplasm]. Arbutin transport via PEP:Pyr PTS (periplasm), encoded by fig|85698.285.peg.1846.
- Dimethyl sulfoxide [periplasm] <=> Dimethyl sulfoxide [cytoplasm]. Dimethyl sulfoxide transport via diffusion (periplasm), spontaneous (no gene).
- Pyridoxal [periplasm] => Pyridoxal [cytoplasm]. Pyridoxal import, no gene assigned.
- Sodium [periplasm] + 2,3-Dioxo-L-gulonate [periplasm] => 2,3-Dioxo-L-gulonate [cytoplasm] + Sodium [cytoplasm]. Na+/ 2,3-Dioxo-L-gulonate symport (periplasm), encoded by fig|85698.285.peg.1824 and fig|85698.285.peg.1823.
- Fluoride [cytoplasm] => Fluoride [periplasm]. F- efflux transport, encoded by fig|85698.285.peg.1809.
- Quinate [periplasm] <=> Quinate [cytoplasm]. Quinate transport (periplasm), no gene assigned.
- ATP [cytoplasm] + Glycerol 2-phosphate [periplasm] + H2O [cytoplasm] => H+ [cytoplasm] + ADP [cytoplasm] + Phosphate [cytoplasm] + Glycerol 2-phosphate [cytoplasm]. Sn-Glycerol 2-phosphate transport via ABC system (periplasm), encoded by fig|85698.285.peg.2765 and fig|85698.285.peg.2762 and fig|85698.285.peg.2763 and fig|85698.285.peg.2764.
- L Cystine [cytoplasm] => L Cystine [periplasm]. Cystine efflux transport, encoded by fig|85698.285.peg.4719.
- H+ [periplasm] + 4-Hydroxybenzoate [cytoplasm] => H+ [cytoplasm] + 4-Hydroxybenzoate [periplasm]. 4-hydroxybenzoate transport out via antiporter, encoded by fig|85698.285.peg.2564.
- H+ [periplasm] + L-Isoleucine [periplasm] => H+ [cytoplasm] + L-Isoleucine [cytoplasm]. L-isoleucine reversible transport via proton symport (periplasm), no gene assigned.
- H+ [periplasm] + 1-O-methyl-Beta-D-glucuronate [periplasm] => 1-O-methyl-Beta-D-glucuronate [cytoplasm] + H+ [cytoplasm]. 1-O-methyl-Beta-D-glucuronate transport via proton symport (periplasm), no gene assigned.
- Cu+ [cytoplasm] => Cu+ [periplasm]. Copper transport out via permease (no H+), encoded by fig|85698.285.peg.2110 or fig|85698.285.peg.1586 or fig|85698.285.peg.5976 or fig|85698.285.peg.1586 or fig|85698.285.peg.4063.
- H+ [periplasm] + L-Threonine [periplasm] => L-Threonine [cytoplasm] + H+ [cytoplasm]. L-threonine reversible transport via proton symport (periplasm), encoded by fig|85698.285.peg.2256.
- H+ [periplasm] + Urate [periplasm] => H+ [cytoplasm] + Urate [cytoplasm]. Uric acid transporter, encoded by fig|85698.285.peg.1400 or fig|85698.285.peg.562.
- Methylphosphonic acid [periplasm] + ATP [cytoplasm] + H2O [cytoplasm] => H+ [cytoplasm] + Methylphosphonic acid [cytoplasm] + ADP [cytoplasm] + Phosphate [cytoplasm]. Methylpshophonic acid abc transporter, encoded by fig|85698.285.peg.1291 and fig|85698.285.peg.1289 and (fig|85698.285.peg.1290 or fig|85698.285.peg.1290).
- L-Valine [periplasm] + H+ [periplasm] => H+ [cytoplasm] + L-Valine [cytoplasm]. L-valine reversible transport via proton symport (periplasm), no gene assigned.
- (S)-Propane-1,2-diol [periplasm] <=> (S)-Propane-1,2-diol [cytoplasm]. (S)-Propane-1,2-diol facilitated transport (periplasm), no gene assigned.
- Fumarate [periplasm] + 3 H+ [periplasm] => 3 H+ [cytoplasm] + Fumarate [cytoplasm]. Fumarate transport via proton symport (3 H) (periplasm), no gene assigned.
- 2-tetradec-7-enoyl-sn-glycerol 3-phosphate [periplasm] => 2-tetradec-7-enoyl-sn-glycerol 3-phosphate [cytoplasm]. 2-Acyl-sn-glycero-3-phosphatidate (n-C14:1) transporter via facilitated diffusion (periplasm), encoded by fig|85698.285.peg.4807.
- 2-octadecanoyl-sn-glycerol 3-phosphate [periplasm] => 2-octadecanoyl-sn-glycerol 3-phosphate [cytoplasm]. 2-Acyl-sn-glycero-3-phosphatidate (n-C18:0) transporter via facilitated diffusion (periplasm), encoded by fig|85698.285.peg.4807.
- 2-hexadecanoyl-sn-glycerol 3-phosphate [periplasm] => 2-hexadecanoyl-sn-glycerol 3-phosphate [cytoplasm]. 2-Acyl-sn-glycero-3-phosphatidate (n-C16:0) transporter via facilitated diffusion (periplasm), encoded by fig|85698.285.peg.4807.
- 2-tetradecanoyl-sn-glycerol 3-phosphate [periplasm] => 2-tetradecanoyl-sn-glycerol 3-phosphate [cytoplasm]. 2-Acyl-sn-glycero-3-phosphatidate (n-C14:0) transporter via facilitated diffusion (periplasm), encoded by fig|85698.285.peg.4807.
- 2-Acyl-sn-glycero-3-phosphoethanolamine (n-C18:1) [periplasm] => 2-Acyl-sn-glycero-3-phosphoethanolamine (n-C18:1) [cytoplasm]. 2-Acyl-sn-glycero-3-phosphoethanolamine (n-C18:1) transporter via facilitated diffusion (periplasm), encoded by fig|85698.285.peg.4807.
- 2-Acyl-sn-glycero-3-phosphoglycerol (n-C12:0) [periplasm] => 2-Acyl-sn-glycero-3-phosphoglycerol (n-C12:0) [cytoplasm]. 2-Acyl-sn-glycero-3-phosphoglycerol (n-C12:0) transporter via facilitated diffusion (periplasm), encoded by fig|85698.285.peg.4807.
- 2-octadec-11-enoyl-sn-glycerol 3-phosphate [periplasm] => 2-octadec-11-enoyl-sn-glycerol 3-phosphate [cytoplasm]. 2-Acyl-sn-glycero-3-phosphatidate (n-C18:1) transporter via facilitated diffusion (periplasm), encoded by fig|85698.285.peg.4807.
- 2-hexadec-9-enoyl-sn-glycerol 3-phosphate [periplasm] => 2-hexadec-9-enoyl-sn-glycerol 3-phosphate [cytoplasm]. 2-Acyl-sn-glycero-3-phosphatidate (n-C16:1) transporter via facilitated diffusion (periplasm), encoded by fig|85698.285.peg.4807.
- 2-Acyl-sn-glycero-3-phosphoethanolamine (n-C16:1) [periplasm] => 2-Acyl-sn-glycero-3-phosphoethanolamine (n-C16:1) [cytoplasm]. 2-Acyl-sn-glycero-3-phosphoethanolamine (n-C16:1) transporter via facilitated diffusion (periplasm), encoded by fig|85698.285.peg.4807.
- 2-Acyl-sn-glycero-3-phosphoethanolamine (n-C14:1) [periplasm] => 2-Acyl-sn-glycero-3-phosphoethanolamine (n-C14:1) [cytoplasm]. 2-Acyl-sn-glycero-3-phosphoethanolamine (n-C14:1) transporter via facilitated diffusion (periplasm), encoded by fig|85698.285.peg.4807.
- 2-Acyl-sn-glycero-3-phosphoethanolamine (n-C18:0) [periplasm] => 2-Acyl-sn-glycero-3-phosphoethanolamine (n-C18:0) [cytoplasm]. 2-Acyl-sn-glycero-3-phosphoethanolamine (n-C18:0) transporter via facilitated diffusion (periplasm), encoded by fig|85698.285.peg.4807.
- 2-Acyl-sn-glycero-3-phosphoethanolamine (n-C16:0) [periplasm] => 2-Acyl-sn-glycero-3-phosphoethanolamine (n-C16:0) [cytoplasm]. 2-Acyl-sn-glycero-3-phosphoethanolamine (n-C16:0) transporter via facilitated diffusion (periplasm), encoded by fig|85698.285.peg.4807.
- 2-Acyl-sn-glycero-3-phosphoethanolamine (n-C14:0) [periplasm] => 2-Acyl-sn-glycero-3-phosphoethanolamine (n-C14:0) [cytoplasm]. 2-Acyl-sn-glycero-3-phosphoethanolamine (n-C14:0) transporter via facilitated diffusion (periplasm), encoded by fig|85698.285.peg.4807.
- 2-Acyl-sn-glycero-3-phosphoglycerol (n-C16:0) [periplasm] => 2-Acyl-sn-glycero-3-phosphoglycerol (n-C16:0) [cytoplasm]. 2-Acyl-sn-glycero-3-phosphoglycerol (n-C16:0) transporter via facilitated diffusion (periplasm), encoded by fig|85698.285.peg.4807.
- 2-Acyl-sn-glycero-3-phosphoglycerol (n-C14:0) [periplasm] => 2-Acyl-sn-glycero-3-phosphoglycerol (n-C14:0) [cytoplasm]. 2-Acyl-sn-glycero-3-phosphoglycerol (n-C14:0) transporter via facilitated diffusion (periplasm), encoded by fig|85698.285.peg.4807.
- 2-Acyl-sn-glycero-3-phosphoglycerol (n-C18:1) [periplasm] => 2-Acyl-sn-glycero-3-phosphoglycerol (n-C18:1) [cytoplasm]. 2-Acyl-sn-glycero-3-phosphoglycerol (n-C18:1) transporter via facilitated diffusion (periplasm), encoded by fig|85698.285.peg.4807.
- 2-Acyl-sn-glycero-3-phosphoglycerol (n-C16:1) [periplasm] => 2-Acyl-sn-glycero-3-phosphoglycerol (n-C16:1) [cytoplasm]. 2-Acyl-sn-glycero-3-phosphoglycerol (n-C16:1) transporter via facilitated diffusion (periplasm), encoded by fig|85698.285.peg.4807.
- 2-Acyl-sn-glycero-3-phosphoglycerol (n-C14:1) [periplasm] => 2-Acyl-sn-glycero-3-phosphoglycerol (n-C14:1) [cytoplasm]. 2-Acyl-sn-glycero-3-phosphoglycerol (n-C14:1) transporter via facilitated diffusion (periplasm), encoded by fig|85698.285.peg.4807.
- 2-Acyl-sn-glycero-3-phosphoglycerol (n-C18:0) [periplasm] => 2-Acyl-sn-glycero-3-phosphoglycerol (n-C18:0) [cytoplasm]. 2-Acyl-sn-glycero-3-phosphoglycerol (n-C18:0) transporter via facilitated diffusion (periplasm), encoded by fig|85698.285.peg.4807.
- 2-dodecanoyl-sn-glycerol 3-phosphate [periplasm] => 2-dodecanoyl-sn-glycerol 3-phosphate [cytoplasm]. 2-Acyl-sn-glycero-3-phosphatidate (n-C12:0) transporter via facilitated diffusion (periplasm), encoded by fig|85698.285.peg.4807.
- 2-Acyl-sn-glycero-3-phosphoethanolamine (n-C12:0) [periplasm] => 2-Acyl-sn-glycero-3-phosphoethanolamine (n-C12:0) [cytoplasm]. 2-Acyl-sn-glycero-3-phosphoethanolamine (n-C12:0) transporter via facilitated diffusion (periplasm), encoded by fig|85698.285.peg.4807.
- H+ [periplasm] + Manganese [periplasm] => H+ [cytoplasm] + Manganese [cytoplasm]. Manganese (Mn+2) transport in via proton symport (periplasm), encoded by fig|85698.285.peg.3641.
- H+ [periplasm] + 3-(3-hydroxy-phenyl)propionate [periplasm] <=> H+ [cytoplasm] + 3-(3-hydroxy-phenyl)propionate [cytoplasm]. 3-(3-hydroxyphenyl)propionate transport via proton symport, reversible (periplasm), encoded by fig|85698.285.peg.1415.
- Phenylpropanoate [periplasm] + H+ [periplasm] <=> H+ [cytoplasm] + Phenylpropanoate [cytoplasm]. 3-phenylpropionate transport via proton symport, reversible (periplasm), encoded by fig|85698.285.peg.3367.
- H+ [periplasm] + 3-hydroxycinnamic acid [periplasm] <=> H+ [cytoplasm] + 3-hydroxycinnamic acid [cytoplasm]. 3-hydroxycinnamic acid transport via proton symport, reversible (periplasm), encoded by fig|85698.285.peg.1415.
- H+ [periplasm] + Cyanate [periplasm] => H+ [cytoplasm] + Cyanate [cytoplasm]. Cyanate transport via proton symport (periplasm), encoded by fig|85698.285.peg.1049.
- ATP [cytoplasm] + H2O [cytoplasm] + Thiamin [periplasm] => H+ [cytoplasm] + ADP [cytoplasm] + Phosphate [cytoplasm] + Thiamin [cytoplasm]. Thiamine transport via ABC system (periplasm), encoded by fig|85698.285.peg.6123.
- H+ [periplasm] + Xanthosine [periplasm] <=> H+ [cytoplasm] + Xanthosine [cytoplasm]. Xanthosine transport via proton symport (periplasm), encoded by fig|85698.285.peg.6113.
- H+ [periplasm] + Inosine [periplasm] => H+ [cytoplasm] + Inosine [cytoplasm]. Inosine transport in via proton symport (periplasm), encoded by fig|85698.285.peg.6114 and fig|85698.285.peg.6111.
- Poly-?-1,6-N-acetyl-D-glucosamine [cytoplasm] => Poly-?-1,6-N-acetyl-D-glucosamine [periplasm]. Transport of poly-?-1,6-N-acetyl-D-glucosamine (poly-?-1,6-N-acetyl-D-glucosamine synthase), encoded by fig|85698.285.peg.1900.
- H+ [periplasm] + L-Asparagine [periplasm] <=> H+ [cytoplasm] + L-Asparagine [cytoplasm]. L-asparagine reversible transport via proton symport (periplasm), encoded by fig|85698.285.peg.5850.
- H+ [periplasm] + D-Serine [periplasm] => H+ [cytoplasm] + D-Serine [cytoplasm]. D-serine transport in via proton symport (periplasm), encoded by fig|85698.285.peg.5850.
- H+ [periplasm] + L-Alanine [periplasm] => H+ [cytoplasm] + L-Alanine [cytoplasm]. L-alanine transport in via proton symport (periplasm), encoded by fig|85698.285.peg.5850.
- H+ [periplasm] + Beta-Alanine [periplasm] => Beta-Alanine [cytoplasm] + H+ [cytoplasm]. Beta-alanine transport in via proton symport (periplasm), encoded by fig|85698.285.peg.5850.
- H+ [periplasm] + D-Alanine [periplasm] => H+ [cytoplasm] + D-Alanine [cytoplasm]. D-alanine transport in via proton symport (periplasm), encoded by fig|85698.285.peg.5850.
- D-Alanyl-D-alanine [periplasm] + ATP [cytoplasm] + H2O [cytoplasm] => H+ [cytoplasm] + ADP [cytoplasm] + Phosphate [cytoplasm] + D-Alanyl-D-alanine [cytoplasm]. D-alanyl-D-alanine (DalaDala) transport via ABC system (periplasm), no gene assigned.
- ATP [cytoplasm] + H2O [cytoplasm] + L-Arginine [periplasm] => H+ [cytoplasm] + L-Arginine [cytoplasm] + ADP [cytoplasm] + Phosphate [cytoplasm]. L-arginine transport via ABC system (periplasm) (EC 3.6.3.21), encoded by (fig|85698.285.peg.2311 and fig|85698.285.peg.1129 and fig|85698.285.peg.1130) or (fig|85698.285.peg.3635 and fig|85698.285.peg.1129 and fig|85698.285.peg.3103 and fig|85698.285.peg.2311 and fig|85698.285.peg.3102).
- Agmatine [cytoplasm] + L-Arginine [periplasm] <=> L-Arginine [cytoplasm] + Agmatine [periplasm]. Arginine/agmatine antiport (periplasm), encoded by fig|85698.285.peg.5166.
- L-Arginine [cytoplasm] + H+ [periplasm] => H+ [cytoplasm] + L-Arginine [periplasm]. L-arginine transport out via proton antiport (cytoplasm to periplasm), encoded by fig|85698.285.peg.289.
- ATP [cytoplasm] + Choline [periplasm] + H2O [cytoplasm] => H+ [cytoplasm] + Choline [cytoplasm] + ADP [cytoplasm] + Phosphate [cytoplasm]. Choline transport via ABC system (periplasm), encoded by fig|85698.285.peg.4266 and fig|85698.285.peg.4265 and fig|85698.285.peg.4264.
- H+ [periplasm] + Choline [cytoplasm] => H+ [cytoplasm] + Choline [periplasm]. Choline transport via proton antiport (periplasm), encoded by fig|85698.285.peg.5015.
- H+ [periplasm] + Choline [periplasm] => H+ [cytoplasm] + Choline [cytoplasm]. Choline transport via proton symport (periplasm), encoded by fig|85698.285.peg.4854.
- ATP [cytoplasm] + L-Cysteine [periplasm] + H2O [cytoplasm] => H+ [cytoplasm] + ADP [cytoplasm] + Phosphate [cytoplasm] + L-Cysteine [cytoplasm]. L-cysteine uptake via ABC system (periplasm) (EC 3.6.3.21), encoded by fig|85698.285.peg.1664 and fig|85698.285.peg.1130 and fig|85698.285.peg.1129.
- L-Cysteine [cytoplasm] + ATP [cytoplasm] + H2O [cytoplasm] => H+ [cytoplasm] + ADP [cytoplasm] + Phosphate [cytoplasm] + L-Cysteine [periplasm]. L-cysteine export via ABC system (cytoplasm to periplasm) (EC 3.6.3.21), encoded by fig|85698.285.peg.2052 and fig|85698.285.peg.337.
- L-Cysteine [cytoplasm] => L-Cysteine [periplasm]. L-cysteine export via facilitated transport, encoded by fig|85698.285.peg.6143 or fig|85698.285.peg.289 or fig|85698.285.peg.6027 or fig|85698.285.peg.6001 or fig|85698.285.peg.5427 or fig|85698.285.peg.1940 or fig|85698.285.peg.954 or fig|85698.285.peg.366 or fig|85698.285.peg.366.
- Formate [cytoplasm] => Formate [periplasm]. Formate transport via diffusion (cytoplasm to periplasm), no gene assigned.
- H+ [periplasm] + Formate [periplasm] => H+ [cytoplasm] + Formate [cytoplasm]. Formate transport via proton symport (uptake only, periplasm), encoded by fig|85698.285.peg.1197.
- Sodium [periplasm] + L-Serine [periplasm] => L-Serine [cytoplasm] + Sodium [cytoplasm]. L-serine via sodium symport (periplasm), no gene assigned.
- L-Serine [cytoplasm] => L-Serine [periplasm]. L-serine export via facilitated transport, encoded by fig|85698.285.peg.6143.
- H+ [periplasm] + L-Serine [periplasm] => H+ [cytoplasm] + L-Serine [cytoplasm]. L-serine reversible transport via proton symport (periplasm), no gene assigned.
- ATP [cytoplasm] + H2O [cytoplasm] + Glycine betaine [periplasm] => H+ [cytoplasm] + Glycine betaine [cytoplasm] + ADP [cytoplasm] + Phosphate [cytoplasm]. Glycine betaine transport via ABC system (periplasm), encoded by fig|85698.285.peg.4265.
- Glycine betaine [cytoplasm] + H+ [periplasm] => H+ [cytoplasm] + Glycine betaine [periplasm]. Glycine betaine transport via proton antiport (periplasm), encoded by fig|85698.285.peg.4265.
- H+ [periplasm] + Glycine betaine [periplasm] => H+ [cytoplasm] + Glycine betaine [cytoplasm]. Glycine betaine transport via proton symport (periplasm), encoded by fig|85698.285.peg.4854.
- ATP [cytoplasm] + H2O [cytoplasm] + L-Lysine [periplasm] => H+ [cytoplasm] + ADP [cytoplasm] + Phosphate [cytoplasm] + L-Lysine [cytoplasm]. L-lysine transport via ABC system (periplasm) (EC 3.6.3.21), encoded by fig|85698.285.peg.3635 and fig|85698.285.peg.1129 and fig|85698.285.peg.1130.
- H+ [periplasm] + L-Lysine [cytoplasm] => H+ [cytoplasm] + L-Lysine [periplasm]. L-lysine transport out via proton antiport (cytoplasm to periplasm), encoded by fig|85698.285.peg.289 or fig|85698.285.peg.6027 or fig|85698.285.peg.6001 or fig|85698.285.peg.5427 or fig|85698.285.peg.1940 or fig|85698.285.peg.954 or fig|85698.285.peg.366 or fig|85698.285.peg.366.
- H+ [periplasm] + L-Lysine [periplasm] => H+ [cytoplasm] + L-Lysine [cytoplasm]. L-lysine transport in via proton symport (periplasm), encoded by fig|85698.285.peg.2709 or fig|85698.285.peg.2561.
- ATP [cytoplasm] + Spermidine [periplasm] + H2O [cytoplasm] => H+ [cytoplasm] + ADP [cytoplasm] + Phosphate [cytoplasm] + Spermidine [cytoplasm]. Spermidine transport via ABC system (periplasm) (EC 3.6.3.31), encoded by (fig|85698.285.peg.4334 and fig|85698.285.peg.4331 and fig|85698.285.peg.1574 and fig|85698.285.peg.4332) or fig|85698.285.peg.1573.
- H+ [periplasm] + Spermidine [cytoplasm] => H+ [cytoplasm] + Spermidine [periplasm]. Spermidine transport out via proton antiport (periplasm), encoded by fig|85698.285.peg.5015.
- H+ [periplasm] + Uracil [periplasm] => H+ [cytoplasm] + Uracil [cytoplasm]. Uracil transport in via proton symport (periplasm), encoded by fig|85698.285.peg.1400 or fig|85698.285.peg.1400.
- Uracil [cytoplasm] => Uracil [periplasm]. Uracil export via facillitated diffusion (periplasm), no gene assigned.
- ATP [cytoplasm] + H2O [cytoplasm] + Reduced glutathione [periplasm] => H+ [cytoplasm] + Reduced glutathione [cytoplasm] + ADP [cytoplasm] + Phosphate [cytoplasm]. Reduced glutathione via ABC system (periplasm), encoded by fig|85698.285.peg.4697 and fig|85698.285.peg.4698 and (fig|85698.285.peg.4700 or fig|85698.285.peg.4700 or fig|85698.285.peg.4700 or fig|85698.285.peg.2145) and fig|85698.285.peg.4699.
- Reduced glutathione [cytoplasm] + ATP [cytoplasm] + H2O [cytoplasm] => H+ [cytoplasm] + ADP [cytoplasm] + Phosphate [cytoplasm] + Reduced glutathione [periplasm]. Glutathione export via ABC system (cytoplasm to periplasm), encoded by fig|85698.285.peg.338 and (fig|85698.285.peg.337 or fig|85698.285.peg.337).
- H+ [periplasm] + Glycine [periplasm] => H+ [cytoplasm] + Glycine [cytoplasm]. Glycine transport in via proton symport (periplasm), encoded by fig|85698.285.peg.4854 or fig|85698.285.peg.5850.
- Glycine [cytoplasm] <=> Glycine [periplasm]. Glycine transport via facillitated diffusion, encoded by fig|85698.285.peg.3530.
- L-Tryptophan [cytoplasm] => L-Tryptophan [periplasm]. L-tryptophan transport out (periplasm), encoded by fig|85698.285.peg.4392.
- H+ [periplasm] + L-Tryptophan [periplasm] <=> H+ [cytoplasm] + L-Tryptophan [cytoplasm]. L-tryptophan reversible transport via proton symport (periplasm), encoded by fig|85698.285.peg.5850.
- L-Tyrosine [cytoplasm] => L-Tyrosine [periplasm]. L-tyrosine transport out (periplasm), encoded by fig|85698.285.peg.4392.
- L-Tyrosine [periplasm] + H+ [periplasm] <=> H+ [cytoplasm] + L-Tyrosine [cytoplasm]. L-tyrosine reversible transport via proton symport (periplasm), encoded by fig|85698.285.peg.5850.
- L-Phenylalanine [cytoplasm] => L-Phenylalanine [periplasm]. L-phenylalanine transport out (periplasm), encoded by fig|85698.285.peg.4392.
- H+ [periplasm] + L-Phenylalanine [periplasm] <=> H+ [cytoplasm] + L-Phenylalanine [cytoplasm]. L-phenylalanine reversible transport via proton symport (periplasm), encoded by fig|85698.285.peg.5850.